KBase model GCF_000300135.1: Thiamine metabolism
Organism: Leuconostoc carnosum JB16
7 reactions and 9 genes.
The model file names no subsystems; reactions are grouped by the subsystem or pathway that their identifiers have in BiGG, VMH, KEGG or MetaCyc, so a group may be only a fragment of its pathway.

1. ATP:thiamine diphosphotransferase, EC 2.7.6.2
   ATP + Thiamin <=> AMP + TPP + H+  (cytosol)
   Genes: C270_RS05585

2. Thiamin hydrolase, EC 3.5.99.2
   H2O + Thiamin <=> H+ + Toxopyrimidine + 4-Methyl-5--2-hydroxyethyl-thiazole  (cytosol)
   Genes: C270_RS01935

3. ATP:4-amino-5-hydroxymethyl-2-methylpyrimidine 5-phosphotransferase, EC 2.7.1.49
   ATP + Toxopyrimidine <=> ADP + H+ + 4-Amino-5-phosphomethyl-2-methylpyrimidine  (cytosol)
   Genes: C270_RS06805 and C270_RS07305 and C270_RS03895

4. ATP:4-amino-2-methyl-5-phosphomethylpyrimidine phosphotransferase, EC 2.7.4.7
   ATP + H+ + 4-Amino-5-phosphomethyl-2-methylpyrimidine <=> ADP + 4-Amino-2-methyl-5-diphosphomethylpyrimidine  (cytosol)
   Genes: C270_RS06805 and C270_RS07305 and C270_RS03895

5. 2-methyl-4-amino-5-hydroxymethylpyrimidine-diphosphate:4-methyl-5-(2-phosphoethyl)-thiazole 2-methyl-4-aminopyridine-5-methenyltransferase, EC 2.5.1.3
   4-Methyl-5--2-phosphoethyl-thiazole + 4-Amino-2-methyl-5-diphosphomethylpyrimidine <=> PPi + Thiamine phosphate  (cytosol)
   Genes: C270_RS06800 and C270_RS06575

6. ATP:4-methyl-5-(2-hydroxyethyl)-thiazole 2-phosphotransferase, EC 2.7.1.50
   ATP + 4-Methyl-5--2-hydroxyethyl-thiazole <=> ADP + H+ + 4-Methyl-5--2-phosphoethyl-thiazole  (cytosol)
   Genes: C270_RS04435 and C270_RS06810

7. 1-Deoxy-D-xylulose-5-phosphate pyruvate-lyase (carboxylating), EC 2.2.1.7
   Pyruvate + H+ + Glyceraldehyde3-phosphate => CO2 + 1-deoxy-D-xylulose5-phosphate  (cytosol)

Genes: C270_RS06800, C270_RS06575, C270_RS06805, C270_RS07305, C270_RS03895, C270_RS05585, C270_RS01935, C270_RS04435, C270_RS06810